Vitamin B12 metabolism in Blautia producta DSM 2950
Subsystem of AGORA2 Blautia producta DSM 2950, a genome-scale metabolic model of Blautia producta DSM 2950, version 2.01. It holds 25 reactions and 14 genes.

- ATP + Cobinamide + H+ <=> Adenosyl cobinamide + triphosphate(5-) in the cytosol. Cobinamide adenyltransferase (EC 2.5.1.17), encoded by g.29565.CDS.5019.
- Adenosyl cobinamide + ATP => Adenosyl cobinamide phosphate + ADP + H+ in the cytosol. Adenosyl cobinamide kinase (EC 2.7.1.156), encoded by g.29565.CDS.3978.
- Adenosyl cobinamide phosphate + GTP + H+ => Adenosine-GDP-cobinamide + Diphosphate in the cytosol. Adenosyl cobinamide phosphate guanyltransferase (EC 2.7.1.156), encoded by g.29565.CDS.3978.
- Adenosine-GDP-cobinamide + N1-(alpha-D-ribosyl)-5,6-dimethylbenzimidazole => Adenosylcobalamin + GMP + H+ in the cytosol. Adenosylcobalamin 5-phosphate synthase (EC 3.1.3.73), encoded by g.29565.CDS.3818.
- ATP + Cob(I)alamin + H+ <=> Adenosylcobalamin + triphosphate(5-) in the cytosol. cob(I)alamin adenosyltransferase (EC 2.5.1.17), encoded by g.29565.CDS.5019.
- Adenosyl cobinamide + GTP => Adenosyl cobinamide phosphate + GDP + H+ in the cytosol. Adenosyl cobinamide kinase (GTP) (EC 2.7.1.156), encoded by g.29565.CDS.3978.
- S-Adenosyl-L-methionine + cobalt-precorrin 2 => S-Adenosyl-L-homocysteine + cobalt-precorrin 3 + H+ in the cytosol. precorrin-2 C20-methyltransferase (EC 2.1.1.130), encoded by g.29565.CDS.3193.
- S-Adenosyl-L-methionine + cobalt-precorrin 3 => S-Adenosyl-L-homocysteine + cobalt-precorrin 4 in the cytosol. precorrin-3B C17-methyltransferase (EC 2.1.1.131), encoded by g.29565.CDS.3696.
- S-Adenosyl-L-methionine + cobalt-precorrin 4 => S-Adenosyl-L-homocysteine + cobalt-precorrin 5 + H+ in the cytosol. precorrin-4 C11-methyltransferase (EC 2.1.1.133), encoded by g.29565.CDS.3176.
- S-Adenosyl-L-methionine + cobalt-precorrin 5 + H2O => Acetaldehyde + S-Adenosyl-L-homocysteine + cobalt-precorrin 6 + H+ in the cytosol. precorrin-5 C1-methyltransferase (EC 2.1.1.-), encoded by g.29565.CDS.3639.
- 2 S-Adenosyl-L-methionine + cobalt-dihydro-precorrin 6 => 2 S-Adenosyl-L-homocysteine + CO2 + cobalt-precorrin 8 + H+ in the cytosol. precorrin-6Y C5,15-methyltransferase (decarboxylating) (EC 2.1.1.132), encoded by g.29565.CDS.3323.
- cobalt-precorrin 8 <=> Cobyrinate in the cytosol. precorrin-8X methylmutase (EC 5.4.1.2), encoded by g.29565.CDS.3833.
- 2 ATP + Cobyrinate + 2 L-glutamine + H2O => 2 ADP + Cob(II)yrinate a,c diamide + 2 L-glutamate + H+ + Diphosphate in the cytosol. Cob(II)yrinate a,c-diamide synthase (glutamine-hydrolysing) (EC 6.3.1.-), encoded by g.29565.CDS.3457.
- ATP + Cob(I)yrinate a,c diamide + H+ => Adenosyl cobyrinate diamide + triphosphate(5-) in the cytosol. cob(I)yrinic acid a,c-diamide adenosyltransferase (EC 2.5.1.17), encoded by g.29565.CDS.5019.
- S-Adenosyl-L-methionine + Precorrin 3B => S-Adenosyl-L-homocysteine + 3 H+ + Precorrin 4 in the cytosol. precorrin-3B C17-methyltransferase (EC 2.1.1.131), encoded by g.29565.CDS.3696.
- S-Adenosyl-L-methionine + Precorrin 4 => S-Adenosyl-L-homocysteine + H+ + Precorrin 5 in the cytosol. precorrin-4 C11-methyltransferase (EC 2.1.1.133), encoded by g.29565.CDS.3176.
- 2 S-Adenosyl-L-methionine + Precorrin 6B => 2 S-Adenosyl-L-homocysteine + CO2 + 2 H+ + Precorrin 8 in the cytosol. precorrin-6Y C5,15-methyltransferase (decarboxylating) (EC 2.1.1.132), encoded by g.29565.CDS.3323.
- H+ + Precorrin 8 => Hydrogenobyrinate in the cytosol. precorrin-8X methylmutase (EC 5.4.1.2), encoded by g.29565.CDS.3833.
- 2 ATP + 2 L-glutamine + H2O + Hydrogenobyrinate => 2 ADP + 2 L-glutamate + H+ + Hydrogenobyrinate a,c diamide + Diphosphate in the cytosol. Hydrogenobyrinate  <=> Hydrogenobyrinate a,c diamide (EC 6.3.5.9, 6.3.5.11), encoded by g.29565.CDS.3457.
- N1-(5-Phospho-alpha-D-ribosyl)-5,6-dimethylbenzimidazole + H2O => phosphate + N1-(alpha-D-ribosyl)-5,6-dimethylbenzimidazole in the cytosol. alpha-ribazole 5-phosphate phosphatase (EC 3.1.3.-), encoded by g.29565.CDS.3659.
- H+ + L-Threonine O-3-phosphate => D-1-Aminopropan-2-ol O-phosphate + CO2 in the cytosol. threonine-phosphate decarboxylase (EC 4.1.1.81), encoded by g.29565.CDS.3591 or g.29565.CDS.2529.
- 2 S-Adenosyl-L-methionine + Uroporphyrinogen III => 2 S-Adenosyl-L-homocysteine + dihydrosirohydrochlorin + H+ in the cytosol. uroporphyrinogen methyltransferase (EC 2.1.1.107), encoded by g.29565.CDS.4867.
- S-Adenosyl-L-methionine + dihydrosirohydrochlorin => S-Adenosyl-L-homocysteine + H+ + Precorrin 3 A in the cytosol. precorrin-2 C20-methyltransferase (EC 2.1.1.130), encoded by g.29565.CDS.3193.
- dihydrosirohydrochlorin + NAD+ => H+ + NADH + sirohydrochlorin in the cytosol. sirohydrochlorin dehydrogenase (NAD) (EC 1.3.1.76, 2.1.1.107), encoded by g.29565.CDS.4867.
- Fe2+ + sirohydrochlorin => 3 H+ + Siroheme in the cytosol. sirohydrochlorin ferrochelatase (EC 2.1.1.107, 1.3.1.76, 4.99.1.4), no gene assigned.